1232428.0 (lanl/friendlyNets): Fatty Acid Degradation
Organism: Megasphaera massiliensis
3 reactions and 8 genes.
The model file names no subsystems; reactions are grouped by the subsystem or pathway that their identifiers have in BiGG, VMH, KEGG or MetaCyc, so a group may be only a fragment of its pathway.

1. (S)-3-Hydroxybutanoyl-CoA:NAD+ oxidoreductase, EC 1.1.1.211, 1.1.1.35
   NAD + (S)-3-Hydroxybutyryl-CoA <=> NADH + H+ + Acetoacetyl-CoA  (cytosol)
   Genes: UBS53017.1

2. Acetyl-CoA:acetyl-CoA C-acetyltransferase, EC 2.3.1.9
   2 Acetyl-CoA <=> CoA + Acetoacetyl-CoA  (cytosol)
   Genes: UBS54455.1 or UBS54454.1 or UBS54454.1

3. Butanoyl-CoA:oxygen 2-oxidoreductase, EC 1.3.3.6, 1.3.8.1, 1.3.99.-
   Crotonyl-CoA + FADH2 => FAD + H+ + Butyryl-CoA  (cytosol)
   Genes: UBS52770.1 or UBS53250.1 or UBS52511.1 or UBS53114.1 or UBS54229.1

Genes: UBS53017.1, UBS54455.1, UBS54454.1, UBS52770.1, UBS53250.1, UBS52511.1, UBS53114.1, UBS54229.1